Tyrosine, Tryptophan, and Phenylalanine Metabolism in an organism or community that the file does not name
Subsystem of G177_gf (liaochen1988/Deep_learning_metabolomics_Sergei), a genome-scale metabolic model of an organism or community that the file does not name. It holds 13 reactions and 6 genes.
The model file names no subsystems; reactions are grouped by the subsystem or pathway that their identifiers have in BiGG, VMH, KEGG or MetaCyc, so a group may be only a fragment of its pathway.

- D-Erythrose 4-phosphate + H2O + Phosphoenolpyruvate → 2-Dehydro-3-deoxy-D-arabino-heptonate 7-phosphate + Phosphate in the cytosol. 3-deoxy-D-arabino-heptulosonate 7-phosphate synthetase (EC 2.5.1.54), encoded by PFFPKHCH_01186.
- 3-Dehydroquinate → 3-Dehydroshikimate + H2O in the cytosol. 3-dehydroquinate dehydratase, irreversible (EC 4.2.1.10), encoded by PFFPKHCH_00119.
- 3-Dehydroshikimate + H+ + NADPH ⇌ NADP+ + Shikimate in the cytosol. Shikimate dehydrogenase (EC 1.1.1.25, 1.1.1.282), no gene assigned.
- Anthranilate + 5-Phospho-alpha-D-ribose 1-diphosphate → Diphosphate + N-(5-Phospho-D-ribosyl)anthranilate in the cytosol. Anthranilate phosphoribosyltransferase (EC 2.4.2.18), no gene assigned.
- N-(5-Phospho-D-ribosyl)anthranilate → 1-(2-Carboxyphenylamino)-1-deoxy-D-ribulose 5-phosphate in the cytosol. Phosphoribosylanthranilate isomerase (irreversible) (EC 5.3.1.24), no gene assigned.
- 1-(2-Carboxyphenylamino)-1-deoxy-D-ribulose 5-phosphate + H+ → C'-(3-Indolyl)-glycerol 3-phosphate + CO2 + H2O in the cytosol. Indole-3-glycerol-phosphate synthase (EC 4.1.1.48), no gene assigned.
- C'-(3-Indolyl)-glycerol 3-phosphate + L-Serine → Glyceraldehyde 3-phosphate + H2O + L-Tryptophan in the cytosol. Tryptophan synthase (indoleglycerol phosphate) (EC 4.2.1.20), no gene assigned.
- H2O + L-Tryptophan ⇌ Indole + Ammonium + Pyruvate in the cytosol. Tryptophanase (L-tryptophan) (EC 4.1.99.1), no gene assigned.
- Indole + L-Serine → H2O + L-Tryptophan in the cytosol. Tryptophan synthase (indole) (EC 4.2.1.122, 4.2.1.20), encoded by PFFPKHCH_01471.
- Phosphoenolpyruvate + Shikimate 5-phosphate ⇌ 5-O-(1-Carboxyvinyl)-3-phosphoshikimate + Phosphate in the cytosol. 3-phosphoshikimate 1-carboxyvinyltransferase (EC 2.5.1.19), no gene assigned.
- 2-Oxoglutarate + L-Phenylalanine ⇌ L-Glutamate + Phenylpyruvate in the cytosol. Phenylalanine transaminase (EC 2.6.1.1, 2.6.1.5, 2.6.1.57, 2.6.1.9), encoded by PFFPKHCH_00230 or PFFPKHCH_00238 or PFFPKHCH_00723.
- 2-Oxoglutarate + L-Tyrosine ⇌ 3-(4-Hydroxyphenyl)pyruvate + L-Glutamate in the cytosol. Tyrosine transaminase (EC 2.6.1.1, 2.6.1.5, 2.6.1.57, 2.6.1.9), encoded by PFFPKHCH_00230 or PFFPKHCH_00723.
- 3-(4-Hydroxyphenyl)pyruvate + L-Glutamate → 2-Oxoglutarate + L-Tyrosine in the cytosol. Tyrosine transaminase  irreversible (EC 2.6.1.1, 2.6.1.5, 2.6.1.57, 2.6.1.9), encoded by PFFPKHCH_00238.